Folate biosynthesis in Archangium gephyra
Subsystem of KBase model GCF_001027285.1, a genome-scale metabolic model of Archangium gephyra. It holds 13 reactions and 14 genes.
The model file names no subsystems; reactions are grouped by the subsystem or pathway that their identifiers have in BiGG, VMH, KEGG or MetaCyc, so a group may be only a fragment of its pathway.

- L-Glutamine + Chorismate ⇌ L-Glutamate + ADC in the cytosol. chorismate:L-glutamine aminotransferase (EC 2.6.1.85), encoded by AA314_RS24435 or (AA314_RS24435 and AA314_RS15380).
- ATP + L-Glutamate + Dihydropteroate → ADP + Phosphate + H+ + Dihydrofolate in the cytosol. 7,8-dihydropteroate:L-glutamate ligase (ADP-forming) (EC 6.3.2.12, 6.3.2.17), encoded by AA314_RS33945.
- ATP + L-Glutamate + Tetrahydrofolate → ADP + Phosphate + H+ + THF-L-glutamate in the cytosol. Tetrahydrofolate:L-glutamate gamma-ligase (ADP-forming) (EC 6.3.2.17), encoded by AA314_RS33945.
- ADC → Pyruvate + H+ + ABEE in the cytosol. 4-amino-4-deoxychorismate pyruvate-lyase (EC 4.1.3.38), encoded by AA314_RS15380.
- ABEE + 2-Amino-4-hydroxy-6-hydroxymethyl-7-8-dihydropteridinediphosphate → PPi + H+ + Dihydropteroate in the cytosol. 2-amino-4-hydroxy-6-hydroxymethyl-7,8-dihydropteridine-diphosphate:4-aminobenzoate 2-amino-4-hydroxydihydropteridine-6-methenyltransferase (EC 2.5.1.15), encoded by AA314_RS22645.
- ABEE + 6-hydroxymethyl dihydropterin ⇌ H2O + Dihydropteroate in the cytosol. 2-amino-4-hydroxy-6-hydroxymethyl-7,8-dihydropteridine:4-aminobenzoate 2-amino-4-hydroxydihydropteridine-6-methenyltransferase (EC 2.5.1.15), encoded by AA314_RS22645.
- H2O + GTP → Formamidopyrimidine nucleoside triphosphate in the cytosol. GTP 8,9-hydrolase (EC 3.5.4.16), encoded by AA314_RS32850.
- H2O + Formamidopyrimidine nucleoside triphosphate ⇌ Formate + H+ + 2,5-Diaminopyrimidine nucleoside triphosphate in the cytosol. formamidopyrimidine nucleoside triphosphate amidohydrolase (EC 3.5.4.16), encoded by AA314_RS32850.
- 2,5-Diaminopyrimidine nucleoside triphosphate ⇌ 2,5-Diamino-6-(5'-triphosphoryl-3',4'-trihydroxy-2'-oxopentyl)- amino-4-oxopyrimidine in the cytosol. 2,5-Diaminopyrimidine nucleoside triphosphate mutase (EC 3.5.4.16), encoded by AA314_RS32850.
- 2,5-Diamino-6-(5'-triphosphoryl-3',4'-trihydroxy-2'-oxopentyl)- amino-4-oxopyrimidine → H2O + 7,8-Dihydroneopterin 3'-triphosphate in the cytosol. 2-Amino-4-hydroxy-6-(erythro-1,2,3-trihydroxypropyl) dihydropteridine triphosphate hydrolase (EC 3.5.4.16), encoded by AA314_RS32850.
- 3 H2O + 7,8-Dihydroneopterin 3'-triphosphate → 3 Phosphate + 3 H+ + Dihydroneopterin in the cytosol. 2-Amino-4-hydroxy-6-(erythro-1,2,3-trihydroxypropyl) dihydropteridine triphosphate phosphohydrolase (alkaline optimum) (EC 3.1.3.1), encoded by AA314_RS03560 and AA314_RS09245 and AA314_RS53620 and AA314_RS21840 and AA314_RS19820 and AA314_RS21430 and AA314_RS13250.
- Dihydroneopterin ⇌ Glycolaldehyde + 6-hydroxymethyl dihydropterin in the cytosol. 2-amino-4-hydroxy-6-(D-erythro-1,2,3-trihydroxypropyl)-7,8-dihydropteridine glycolaldehyde-lyase (EC 4.1.2.25), encoded by AA314_RS26870.
- ATP + 6-hydroxymethyl dihydropterin ⇌ AMP + H+ + 2-Amino-4-hydroxy-6-hydroxymethyl-7-8-dihydropteridinediphosphate in the cytosol. ATP:2-amino-4-hydroxy-6-hydroxymethyl-7,8-dihydropteridine 6'-pyrophosphotransferase (EC 2.7.6.3), encoded by AA314_RS41950.

Genes: AA314_RS22645, AA314_RS26870, AA314_RS32850, AA314_RS41950, AA314_RS03560, AA314_RS09245, AA314_RS53620, AA314_RS21840, AA314_RS19820, AA314_RS21430, AA314_RS13250, AA314_RS15380, AA314_RS24435, AA314_RS33945